Glutathione Metabolism (SMP0436959)

Organism: Vibrio parahaemolyticus RIMD 2210633
Category: Metabolite Pathway / Metabolic
Propagated by homology from SMP0000853

Description
The biosynthesis of glutathione starts with the introduction of L-glutamic acid through either a glutamate:sodium symporter, glutamate / aspartate : H+ symporter GltP or a glutamate / aspartate ABC transporter. Once in the cytoplasm, L-glutamice acid reacts with L-cysteine through an ATP glutamate-cysteine ligase resulting in gamma-glutamylcysteine. This compound reacts which Glycine through an ATP driven glutathione synthetase thus catabolizing Glutathione. This compound is metabolized through a spontaneous reaction with an oxidized glutaredoxin resulting in a reduced glutaredoxin and an oxidized glutathione. This compound is reduced by a NADPH glutathione reductase resulting in a glutathione. Glutathione can then be degraded into various different glutathione containing compounds by reacting with a napthalene or Bromobenzene-2,3-oxide through a glutathione S-transferase.